ModelinRefCondition_sl2a6o_c (bgoli/cbmpy-dev): Citric Acid Cycle
Organism: an organism or community that the file does not name
7 reactions.
The model file names no subsystems; reactions are grouped by the subsystem or pathway that their identifiers have in BiGG, VMH, KEGG or MetaCyc, so a group may be only a fragment of its pathway.

reaction | equation | compartment | EC | gene rule | PMID
ICDHy: isocitrate dehydrogenase (NADP) | NADP+ + Isocitrate -> CO2 + NADPH + 2-Oxoglutarate | cytosol | - | - | -
OXGDC: 2 oxoglutarate decarboxylase | 2-Oxoglutarate + H+ -> CO2 + Succinic semialdehyde | cytosol | 4.1.1.71 | - | -
SUCD1: Succinate dehydrogenase | Succinate [cytosol] + FAD [cytosol] <-> FADH2 [extracellular space] + Fumarate [cytosol] | several | 1.3.5.1 | - | -
FUM: fumarase | H2O + Fumarate <-> L-Malate | cytosol | 4.2.1.2 | - | -
MDH: malate dehydrogenase | NAD+ + L-Malate <-> H+ + NADH + Oxaloacetate | cytosol | 1.1.1.299, 1.1.1.37 | - | -
CS: citrate synthase | H2O + Acetyl-CoA + Oxaloacetate -> H+ + CoA + Citrate | cytosol | 2.3.3.1, 2.3.3.16, 2.3.3.3 | - | -
SUCOAS: succinyl-CoA synthetase (ADP-forming) | ATP + CoA + Succinate <-> ADP + Phosphate + Succinyl-CoA | cytosol | 6.2.1.5 | - | -